Anaplerotic Reactions in Escherichia coli (genome 562.46200)
Subsystem of BiGGr 562_46200, a genome-scale metabolic model of Escherichia coli (genome 562.46200). It holds 7 reactions and 10 genes.
The model file names no subsystems; reactions are grouped by the subsystem or pathway that their identifiers have in BiGG, VMH, KEGG or MetaCyc, so a group may be only a fragment of its pathway.

1. Isocitrate lyase (ICL), EC 4.1.3.1
   isocitrate(3-) => glyoxylate + succinate(2-)  (cytosol)
   Genes: AFEMPKIA_04156

2. malate synthase (MALS), EC 2.3.3.9
   acetyl-CoA(4-) + glyoxylate + H2O => coenzyme A(4-) + hydron + (S)-malate(2-)  (cytosol)
   Genes: AFEMPKIA_04157 or AFEMPKIA_00771

3. malic enzyme (NAD) (ME1), EC 1.1.1.38, 1.1.1.39
   (S)-malate(2-) + NAD(1-) => CO2 + NADH(2-) + pyruvate  (cytosol)
   Genes: AFEMPKIA_02272

4. malic enzyme (NADP) (ME2), EC 1.1.1.40
   (S)-malate(2-) + NADP(3-) => CO2 + NADPH(4-) + pyruvate  (cytosol)
   Genes: AFEMPKIA_01329

5. inorganic triphosphatase (PPA2), EC 3.6.1.25
   H2O + triphosphate(4-) => hydron + phosphate + diphosphate(3-)  (cytosol)
   Genes: AFEMPKIA_01285 or AFEMPKIA_01073 or AFEMPKIA_00694

6. phosphoenolpyruvate carboxykinase (PPCK), EC 4.1.1.49
   ATP(4-) + oxaloacetate(2-) => ADP(3-) + CO2 + phosphonatoenolpyruvate  (cytosol)
   Genes: AFEMPKIA_00350

7. phosphoenolpyruvate carboxylase (PPC), EC 4.1.1.31
   CO2 + H2O + phosphonatoenolpyruvate => hydron + oxaloacetate(2-) + phosphate  (cytosol)
   Genes: AFEMPKIA_04216